Generated by homology with MetaCyc database (JunGeng/Microbiota-D3): glucosylglycerol biosynthesis
Organism: Clostridium sp.
3 reactions and 4 genes.

1. glycerol-3-phosphate dehydrogenase (GLYC3PDEHYDROGBIOSYN-RXN), EC 1.1.1.94
   glycerone phosphate + NADH-P-OR-NOP + H+ → sn-glycerol 3-phosphate + NAD(P)+  (system)
   Genes: WP_008400923.1

2. ADP-glucose pyrophosphorylase;glucose 1-phosphate adenylyltransferase;glucose-1-phosphate adenylyltransferase (GLUC1PADENYLTRANS-RXN), EC 2.7.7.27
   ATP + alpha-D-glucopyranose 1-phosphate + H+ → ADP-alpha-D-glucose + diphosphate  (system)
   Genes: WP_008400200.1 or WP_008400201.1

3. phosphoglucomutase;alpha-phosphoglucomutase (PHOSPHOGLUCMUT-RXN), EC 5.4.2.2
   alpha-D-glucopyranose 1-phosphate ⇌ D-glucose-6-phosphate  (system)
   Genes: WP_044944489.1

Genes: WP_008400923.1, WP_008400200.1, WP_008400201.1, WP_044944489.1